One subsystem of KBase model GCF_000831485.1, a genome-scale metabolic model of Streptococcus iniae: 10 reactions and 8 genes.
The model file names no subsystems; reactions are grouped by the subsystem or pathway that their identifiers have in BiGG, VMH, KEGG or MetaCyc, so a group may be only a fragment of its pathway.

- ATP + 4--cytidine5-diphospho-2-C-methyl-D-erythritol ⇌ ADP + H+ + 2-phospho-4--cytidine5-diphospho-2-C-methyl-D-erythritol in the cytosol. ATP:4-(Cytidine 5'-diphospho)-2-C-methyl-D-erythritol 2-phosphotransferase (EC 2.7.1.148), encoded by ispE [SI82_RS00790].
- 2 NADPH + 2 H+ + HMG-CoA → 2 NADP + CoA + Mevalonic acid in the cytosol. (R)-Mevalonate:NADP+ oxidoreductase (CoA acylating) (EC 1.1.1.34), no gene assigned.
- ATP + Mevalonic acid ⇌ ADP + H+ + 5-phosphomevalonate in the cytosol. ATP:(R)-mevalonate 5-phosphotransferase (EC 2.7.1.36), encoded by mvk [SI82_RS05500].
- ATP + H+ + 5-phosphomevalonate ⇌ ADP + 5-diphosphomevalonate in the cytosol. ATP:(R)-5-phosphomevalonate phosphotransferase (EC 2.7.4.2), encoded by SI82_RS05490.
- ATP + 5-diphosphomevalonate → ADP + Phosphate + CO2 + Isopentenyldiphosphate in the cytosol. ATP:(R)-5-diphosphomevalonate carboxy-lyase (adding ATP; isopentenyl-diphosphate-forming) (EC 4.1.1.33), encoded by mvaD [SI82_RS05495].
- Isopentenyldiphosphate + Farnesyldiphosphate → PPi + H+ + Geranylgeranyl diphosphate in the cytosol. trans,trans-Farnesyl-diphosphate:isopentenyl-diphosphate farnesyltranstransferase (EC 2.5.1.29), encoded by SI82_RS00785.
- Isopentenyldiphosphate ⇌ DMAPP in the cytosol. Isopentenyl-diphosphate delta3-delta2-isomerase (EC 5.3.3.2), encoded by fni [SI82_RS05485].
- Isopentenyldiphosphate + DMAPP → PPi + H+ + Geranyldiphosphate in the cytosol. Dimethylallyl-diphosphate:isopentenyl-diphosphate (EC 2.5.1.1), encoded by SI82_RS03040.
- Isopentenyldiphosphate + Geranyldiphosphate → PPi + H+ + Farnesyldiphosphate in the cytosol. Geranyl-diphosphate:isopentenyl-diphosphate geranyltrans-transferase (EC 2.5.1.10), encoded by SI82_RS03040.
- 8 Isopentenyldiphosphate + Farnesyldiphosphate ⇌ 8 PPi + 8 H+ + Bactoprenyl diphosphate in the cytosol. Undecaprenyl diphosphate synthase (EC 2.5.1.31), encoded by SI82_RS01725.

Genes: SI82_RS00785, fni, ispE, mvaD, mvk, SI82_RS03040, SI82_RS05490, SI82_RS01725

Subsystem: Terpenoid backbone biosynthesis